SRR9275333.asm1 (Gibbons-Lab/2021_microbiome_course_data): Amino Acid Metabolism
Organism: an organism or community that the file does not name
40 reactions and 24 genes.
The model file names no subsystems; reactions are grouped by the subsystem or pathway that their identifiers have in BiGG, VMH, KEGG or MetaCyc, so a group may be only a fragment of its pathway.

reaction | equation | compartment | EC | gene rule | PMID
2ACLMM: 2-Acetolactate methylmutase | (S)-2-Acetolactate => 2-Oxo-3-hydroxyisovalerate | cytosol | - | k141_69_147 | -
KARA4: (R)-2,3-Dihydroxy-3-methylbutanoate:NADP+ oxidoreductase | (R)-2,3-Dihydroxy-3-methylbutanoate + NADP+ <=> 2-Oxo-3-hydroxyisovalerate + H+ + NADPH | cytosol | - | k141_69_147 | -
2MBALDH: 2 methylbutanal dehydrogenase acid forming | 2 methylbutyraldehyde + H2O + NAD+ <=> 2 methyl butanoic acid + 2 H+ + NADH | cytosol | - | - | -
ACLS_b: Acetolactate synthase | (S)-2-Acetolactate + Thiamine diphosphate <=> Hydroxy ethyl Thiamin diphosphate + Pyruvate | cytosol | 2.2.1.6 | k141_28_55 | -
ACSERHS: O3-Acetyl-L-serine acetate-lyase (adding hydrogen sulfide) | O-Acetyl-L-serine + Reduced thioredoxin + Thiosulfate => Acetate + L-Cysteine + Sulfite + Oxidized thioredoxin + H+ | cytosol | - | k141_60_200 | -
ASPTA4: Aspartate transaminase | 2-Oxoglutarate + L-Cysteine => L-Glutamate + Mercaptopyruvate | cytosol | - | k141_59_5 | -
AMPEP5: Aminopeptidase | Ala L glu L + H2O <=> L-Alanine + L-Glutamate | cytosol | - | k141_42_91 | -
ALAD_L: L-alanine dehydrogenase | L-Alanine + H2O + NAD+ => H+ + NADH + Ammonium + Pyruvate | cytosol | 1.4.1.1 | k141_75_78 | -
AMPEP13: Aminopeptidase | Ala L asp L + H2O <=> L-Alanine + L-Aspartate | cytosol | - | k141_42_91 | -
AMPEP14: Aminopeptidase | H2O + H+ + Met L ala L C8H16N2O3S <=> L-Alanine + L-Methionine | cytosol | - | k141_42_91 | -
AMPEP10: Aminopeptidase | Gly asp L + H2O <=> L-Aspartate + Glycine | cytosol | - | k141_42_91 | -
ARGSS2: Argininosuccinate synthase, reversible | L-Aspartate + ATP + L-Citrulline => AMP + N(omega)-(L-Arginino)succinate + Diphosphate + H+ | cytosol | - | k141_60_101 | -
AMPEP1: Aminopeptidase | Gly asn L + H2O <=> L-Asparagine + Glycine | cytosol | - | k141_42_91 | -
AMPEP8: Aminopeptidase | Gly glu L + H2O <=> L-Glutamate + Glycine | cytosol | - | k141_42_91 | -
ORNTAC: Ornithine transacetylase | N2-Acetyl-L-ornithine + L-Glutamate <=> N-Acetyl-L-glutamate + Ornithine | cytosol | 2.3.1.35 | k141_60_106 | -
OCBT_2: Ornithine carbamoyltransferase | Carbamoyl phosphate + Ornithine <=> L-Citrulline + H+ + Phosphate | cytosol | - | k141_60_103 | -
AMPEP11: Aminopeptidase | Gly pro L C7H12N2O3 + H2O => Glycine + H+ + L-Proline | cytosol | - | k141_42_91 | -
AMPEP15: Aminopeptidase | H2O + Proline-histidine-glutamine tripeptide => L-Glutamate + L-Histidine + L-Proline | cytosol | - | k141_42_91 | -
AMPEP18: Aminopeptidase | H2O + Serine-glutamine-glycine tripeptide => L-Glutamate + Glycine + L-Serine | cytosol | - | k141_42_91 | -
CBPS_1: Carbamoyl-phosphate synthase (glutamine-hydrolysing) | 2 ATP + L-Glutamine + H2O + Bicarbonate => 2 ADP + Carbamoyl phosphate + L-Glutamate + 2 H+ + Phosphate | cytosol | - | k141_24_34 and k141_24_35 | -
CHORS_1: Chorismate synthase | 5-O-(1-Carboxyvinyl)-3-phosphoshikimate => Chorismate + Phosphate | cytosol | - | k141_75_57 | -
CYSGL: Cystathionine gamma-lyase | O-Acetyl-L-serine + L-Homocysteine => Acetate + L-Cystathionine + H+ | cytosol | - | k141_60_199 | -
DHQS_2: 3-dehydroquinate synthase | 2-Dehydro-3-deoxy-D-arabino-heptonate 7-phosphate => 3-Dehydroquinate + Phosphate | cytosol | - | k141_75_58 | -
HSK_2: Homoserine kinase | ATP + L-Homoserine => ADP + O-Phospho-L-homoserine + H+ | cytosol | - | k141_59_18 | -
IPMD_1: 3-isopropylmalate dehydrogenase | 3-Carboxy-2-hydroxy-4-methylpentanoate + NAD+ => (2S)-2-isopropyl-3-oxosuccinate + H+ + NADH | cytosol | - | k141_56_38 | -
IPMD2: (2S)-2-isopropyl-3-oxosuccinate decarboxylation (spontaneous) | (2S)-2-isopropyl-3-oxosuccinate + H+ => 4-Methyl-2-oxopentanoate + CO2 | cytosol | - | - | -
LHISO: L-Histidinol NAD oxidoreductase | L-Histidinol + NAD+ => H+ + L-Histidinal + NADH | cytosol | - | k141_42_149 | -
LHIST: L-Histidinal NAD oxidoreductase | H2O + L-Histidinal + NAD+ => 2 H+ + L-Histidine + NADH | cytosol | - | k141_42_149 | -
MHPGLUT2: 5-methyltetrahydropteroyltriglutamate methyltransferase | S-Adenosyl-L-homocysteine + H+ + 5 Methyltetrahydropteroyltri L glutamate C25H36N8O12 <=> S-Adenosyl-L-methionine + Tetrahydropteroyltri L glutamate C24H34N8O12 | cytosol | - | k141_86_12 | -
PLPS: Pyridoxal-5-phosphate synthase | Glyceraldehyde 3-phosphate + L-Glutamine + Alpha-D-Ribose 5-phosphate => L-Glutamate + 3 H2O + H+ + Phosphate + Pyridoxal 5'-phosphate | cytosol | - | k141_60_186 and k141_60_187 | -
PLPS_1: Pyridoxal-5-phosphate synthase | Glyceraldehyde 3-phosphate + L-Glutamine + D-Ribulose 5-phosphate => L-Glutamate + 3 H2O + H+ + Phosphate + Pyridoxal 5'-phosphate | cytosol | - | k141_60_187 | -
PRATPP_1: Phosphoribosyl-ATP pyrophosphatase | H2O + 1-(5-Phosphoribosyl)-ATP => Diphosphate + 1-(5-Phosphoribosyl)-AMP + H+ | cytosol | - | k141_44_52 | -
PTAILE: 2 oxobutanoyl coa phosphotransacetylation | 2-Methylbutanoyl-CoA + Phosphate => 2 methylbutanoyl p + CoA | cytosol | - | k141_60_13 | -
ACKILE: 2 methylbutanoyl p acyl kinase | 2 methylbutanoyl p + ADP => 2 methyl butanoic acid + ATP | cytosol | - | k141_60_14 | -
PTALEU: Isovaleryl coa phosphotransacetylation | Isovaleryl-CoA + Phosphate => CoA + Isovaleryl phosphate | cytosol | - | k141_60_13 | -
ACKLEU: Isovaleryl p acyl kinase | ADP + Isovaleryl phosphate => 3 methylbutanoic acid + ATP | cytosol | - | k141_60_14 | -
PTAVAL: Isobutyryl phosphotransacetylase | Isobutyryl-CoA + Phosphate => CoA + Isobutyryl phosphate | cytosol | - | k141_60_13 | -
ACKVAL: Isobutyryl p acyl kinase | ADP + Isobutyryl phosphate => 2 methylpropanoic acid + ATP | cytosol | - | k141_60_14 | -
2MPAt6: 2 methylpropanoic acid transport H symport | 2 methylpropanoic acid [cytosol] + H+ [cytosol] <=> 2 methylpropanoic acid [extracellular space] + H+ [extracellular space] | several | - | - | -
PTHRP: Phospho-threonine phosphatase | H2O + L-Threonine O-3-phosphate <=> Phosphate + L-Threonine | cytosol | - | k141_69_194 | -